# Biosynthesis of nucleotide sugars - Burkholderia vietnamiensis G4
KEGG pathway bvi01250
Organism: Burkholderia vietnamiensis G4 (Prokaryotes > Bacteria > Betaproteobacteria > Burkholderia)
Genes are placed on KEGG's reference pathway by orthology. The organism may not use every step.
Class: Pathway map

[UDP-MurNAc biosynthesis, Fru-6P => UDP-MurNAc (module M00995, complete in this genome)]
Step 1: D-Fructose 6-phosphate => D-Glucosamine 6-phosphate. L-Glutamine + D-Fructose 6-phosphate <=> L-Glutamate + D-Glucosamine 6-phosphate (R00768, EC 2.6.1.16). Catalysed by glutamine---fructose-6-phosphate transaminase (isomerizing): Bcep1808_2927, Bcep1808_3070, Bcep1808_3983, Bcep1808_4144, Bcep1808_4660.
Step 2: D-Glucosamine 6-phosphate => alpha-D-Glucosamine 1-phosphate. alpha-D-Glucosamine 1-phosphate <=> D-Glucosamine 6-phosphate (R02060, EC 5.4.2.10). Catalysed by phosphoglucosamine mutase: Bcep1808_1252.
Step 3: alpha-D-Glucosamine 1-phosphate => N-Acetyl-alpha-D-glucosamine 1-phosphate. Acetyl-CoA + alpha-D-Glucosamine 1-phosphate <=> CoA + N-Acetyl-alpha-D-glucosamine 1-phosphate (R05332, EC 2.3.1.157). Catalysed by bifunctional UDP-N-acetylglucosamine pyrophosphorylase / glucosamine-1-phosphate N-acetyltransferase: Bcep1808_3069.
Step 4: N-Acetyl-alpha-D-glucosamine 1-phosphate => UDP-N-acetyl-alpha-D-glucosamine. UTP + N-Acetyl-alpha-D-glucosamine 1-phosphate <=> Diphosphate + UDP-N-acetyl-alpha-D-glucosamine (R00416, EC 2.7.7.23). Catalysed by bifunctional UDP-N-acetylglucosamine pyrophosphorylase / glucosamine-1-phosphate N-acetyltransferase: Bcep1808_3069.
Step 5: UDP-N-acetyl-alpha-D-glucosamine => UDP-N-acetyl-3-(1-carboxyvinyl)-D-glucosamine. Phosphoenolpyruvate + UDP-N-acetyl-alpha-D-glucosamine <=> UDP-N-acetyl-3-(1-carboxyvinyl)-D-glucosamine + Orthophosphate (R00660, EC 2.5.1.7). Catalysed by UDP-N-acetylglucosamine 1-carboxyvinyltransferase: Bcep1808_0402, Bcep1808_4919.
Step 6: UDP-N-acetyl-3-(1-carboxyvinyl)-D-glucosamine => UDP-N-acetylmuramate. UDP-N-acetylmuramate + NAD+ <=> UDP-N-acetyl-3-(1-carboxyvinyl)-D-glucosamine + NADH + H+ (R03191, EC 1.3.1.98). Catalysed by UDP-N-acetylmuramate dehydrogenase: Bcep1808_2647. Alternatively: UDP-N-acetylmuramate + NADP+ <=> UDP-N-acetyl-3-(1-carboxyvinyl)-D-glucosamine + NADPH + H+ (R03192, EC 1.3.1.98). Catalysed by UDP-N-acetylmuramate dehydrogenase: Bcep1808_2647.

[ADP-LDmanHep biosynthesis, sedoheptulose-7P => ADP-LDmanHep (module M00064, complete in this genome)]
Step 1: Sedoheptulose 7-phosphate <=> D-glycero-beta-D-manno-Heptose 7-phosphate (R05645, EC 5.3.1.28). Catalysed by D-sedoheptulose 7-phosphate isomerase: Bcep1808_0249.
Step 2: D-glycero-beta-D-manno-Heptose 7-phosphate => D-glycero-beta-D-manno-Heptose 1,7-bisphosphate. ATP + D-glycero-beta-D-manno-Heptose 7-phosphate <=> ADP + D-glycero-beta-D-manno-Heptose 1,7-bisphosphate (R05646, EC 2.7.1.167). Catalysed by D-glycero-beta-D-manno-heptose-7-phosphate kinase: Bcep1808_0973.
Step 3: D-glycero-beta-D-manno-Heptose 1,7-bisphosphate => D-glycero-beta-D-manno-Heptose 1-phosphate. D-glycero-beta-D-manno-Heptose 1,7-bisphosphate + H2O <=> D-glycero-beta-D-manno-Heptose 1-phosphate + Orthophosphate (R05647, EC 3.1.3.82). Catalysed by D-glycero-D-manno-heptose 1,7-bisphosphate phosphatase: Bcep1808_2804, Bcep1808_5695.
Step 4: D-glycero-beta-D-manno-Heptose 1-phosphate => ADP-D-glycero-beta-D-manno-heptose. ATP + D-glycero-beta-D-manno-Heptose 1-phosphate <=> Diphosphate + ADP-D-glycero-beta-D-manno-heptose (R05644, EC 2.7.7.70). Catalysed by D-glycero-beta-D-manno-heptose 1-phosphate adenylyltransferase: Bcep1808_3002.
Step 5: ADP-D-glycero-beta-D-manno-heptose <=> ADP-L-glycero-beta-D-manno-heptose (R05176, EC 5.1.3.20). Catalysed by ADP-L-glycero-D-manno-heptose 6-epimerase: Bcep1808_0974.

[GDP-D-Rha4N biosynthesis, Fru-6P => GDP-D-Rha4N (module M01006, complete in this genome)]
Step 1: D-Fructose 6-phosphate <=> D-Mannose 6-phosphate. D-Mannose 6-phosphate <=> D-Fructose 6-phosphate (R00772, EC 5.3.1.8). Catalysed by mannose-1-phosphate guanylyltransferase / mannose-6-phosphate isomerase: Bcep1808_0815, Bcep1808_4200, Bcep1808_4774, Bcep1808_5609, Bcep1808_6528.
Step 2: D-Mannose 6-phosphate <=> D-Mannose 1-phosphate (R01818, EC 5.4.2.8). Catalysed by phosphomannomutase / phosphoglucomutase: Bcep1808_0826, Bcep1808_6499.
Step 3: D-Mannose 1-phosphate => GDP-mannose. GTP + D-Mannose 1-phosphate <=> Diphosphate + GDP-mannose (R00885, EC 2.7.7.13). Catalysed by mannose-1-phosphate guanylyltransferase / mannose-6-phosphate isomerase: Bcep1808_0815, Bcep1808_4200, Bcep1808_4774, Bcep1808_5609, Bcep1808_6528.
Step 4: GDP-mannose => GDP-4-dehydro-6-deoxy-D-mannose. GDP-mannose <=> GDP-4-dehydro-6-deoxy-D-mannose + H2O (R00888, EC 4.2.1.47). Catalysed by GDPmannose 4,6-dehydratase: Bcep1808_4472, Bcep1808_6523.
Step 5: GDP-4-dehydro-6-deoxy-D-mannose => GDP-4-amino-4,6-dideoxy-alpha-D-mannose. GDP-4-amino-4,6-dideoxy-alpha-D-mannose + 2-Oxoglutarate <=> GDP-4-dehydro-6-deoxy-D-mannose + L-Glutamate (R10460, EC 2.6.1.102). Catalysed by perosamine synthetase: Bcep1808_6005.

[CMP-KDO biosynthesis, ribulose-5P => CMP-KDO (module M00063, complete in this genome)]
Step 1: D-Ribulose 5-phosphate => D-Arabinose 5-phosphate. D-Arabinose 5-phosphate <=> D-Ribulose 5-phosphate (R01530, EC 5.3.1.13). Catalysed by arabinose-5-phosphate isomerase: Bcep1808_2891.
Step 2: D-Arabinose 5-phosphate => 3-Deoxy-D-manno-octulosonate 8-phosphate. 3-Deoxy-D-manno-octulosonate 8-phosphate + Orthophosphate <=> Phosphoenolpyruvate + D-Arabinose 5-phosphate + H2O (R03254, EC 2.5.1.55). Catalysed by 2-dehydro-3-deoxyphosphooctonate aldolase (KDO 8-P synthase): Bcep1808_2187.
Step 3: 3-Deoxy-D-manno-octulosonate 8-phosphate => 3-Deoxy-D-manno-octulosonate. 3-Deoxy-D-manno-octulosonate 8-phosphate + H2O <=> 3-Deoxy-D-manno-octulosonate + Orthophosphate (R03350, EC 3.1.3.45). Catalysed by 3-deoxy-D-manno-octulosonate 8-phosphate phosphatase (KDO 8-P phosphatase): Bcep1808_2892.
Step 4: 3-Deoxy-D-manno-octulosonate => CMP-3-deoxy-D-manno-octulosonate. CTP + 3-Deoxy-D-manno-octulosonate <=> Diphosphate + CMP-3-deoxy-D-manno-octulosonate (R03351, EC 2.7.7.38). Catalysed by 3-deoxy-manno-octulosonate cytidylyltransferase (CMP-KDO synthetase): Bcep1808_2640.

[dTDP-L-Rha biosynthesis, Glc-1P => dTDP-L-Rha (module M00793, complete in this genome)]
Step 1: D-Glucose 1-phosphate => dTDP-glucose. dTTP + D-Glucose 1-phosphate <=> Diphosphate + dTDP-glucose (R02328, EC 2.7.7.24). Catalysed by glucose-1-phosphate thymidylyltransferase: Bcep1808_0806, Bcep1808_3215.
Step 2: dTDP-glucose => dTDP-4-oxo-6-deoxy-D-glucose. dTDP-glucose <=> dTDP-4-oxo-6-deoxy-D-glucose + H2O (R06513, EC 4.2.1.46). Catalysed by dTDP-glucose 4,6-dehydratase: Bcep1808_0805, Bcep1808_3218.
Step 3: dTDP-4-oxo-6-deoxy-D-glucose <=> dTDP-4-dehydro-beta-L-rhamnose (R06514, EC 5.1.3.13). Catalysed by dTDP-4-dehydrorhamnose 3,5-epimerase: Bcep1808_0807, Bcep1808_3214.
Step 4: dTDP-4-dehydro-beta-L-rhamnose => dTDP-L-rhamnose. dTDP-L-rhamnose + NADP+ <=> dTDP-4-dehydro-beta-L-rhamnose + NADPH + H+ (R02777, EC 1.1.1.133). Catalysed by dTDP-4-dehydrorhamnose reductase: Bcep1808_0808, Bcep1808_3216, Bcep1808_6595.

[UDP-MurNAc biosynthesis, anhMurNAc => UDP-MurNAc (module M00996, complete in this genome)]
Step 1: 1,6-Anhydro-N-acetyl-beta-muramate => N-Acetylmuramic acid 6-phosphate. ATP + 1,6-Anhydro-N-acetyl-beta-muramate + H2O <=> ADP + N-Acetylmuramic acid 6-phosphate (R12755, EC 2.7.1.170). Catalysed by anhydro-N-acetylmuramic acid kinase: Bcep1808_0648.
Step 2: N-Acetylmuramic acid 6-phosphate => N-Acetylmuramate. N-Acetylmuramic acid 6-phosphate + H2O <=> N-Acetylmuramate + Orthophosphate (R11785, EC 3.1.3.105). Catalysed by N-acetyl-D-muramate 6-phosphate phosphatase: Bcep1808_0958.
Step 3: N-Acetylmuramate => N-Acetylmuramic acid alpha-1-phosphate. N-Acetylmuramate + ATP <=> N-Acetylmuramic acid alpha-1-phosphate + ADP (R11024, EC 2.7.1.221). Catalysed by N-acetylmuramate 1-kinase: Bcep1808_2813.
Step 4: N-Acetylmuramic acid alpha-1-phosphate => UDP-N-acetylmuramate. N-Acetylmuramic acid alpha-1-phosphate + UTP <=> UDP-N-acetylmuramate + Diphosphate (R11025, EC 2.7.7.99). Catalysed by N-acetyl-alpha-D-muramate 1-phosphate uridylyltransferase: Bcep1808_2814.

[UDP-Glc biosynthesis, Glc => UDP-Glc (module M00549, complete in this genome)]
Step 1: alpha-D-Glucose => alpha-D-Glucose 6-phosphate. ATP + alpha-D-Glucose <=> ADP + alpha-D-Glucose 6-phosphate (R01786, EC 2.7.1.2). Catalysed by glucokinase: Bcep1808_0881.
Step 2: alpha-D-Glucose 6-phosphate => D-Glucose 1-phosphate. D-Glucose 1-phosphate <=> alpha-D-Glucose 6-phosphate (R00959, EC 5.4.2.2). Catalysed by phosphomannomutase / phosphoglucomutase: Bcep1808_0826, Bcep1808_6499.
Step 3: D-Glucose 1-phosphate => UDP-glucose. UTP + D-Glucose 1-phosphate <=> Diphosphate + UDP-glucose (R00289, EC 2.7.7.9). Catalysed by UTP--glucose-1-phosphate uridylyltransferase: Bcep1808_1402, Bcep1808_4479, Bcep1808_6508.

[GDP-6-deoxy-Tal biosynthesis, GDP-Man => GDP-6-deoxy-Tal (module M01019, complete in this genome)]
Step 1: GDP-mannose => GDP-4-dehydro-6-deoxy-D-mannose. Reaction R00888 (Bcep1808_4472, Bcep1808_6523), as in step 4 of module M01006.
Step 2: GDP-4-dehydro-6-deoxy-D-mannose => GDP-6-deoxy-D-talose. GDP-6-deoxy-D-talose + NAD+ <=> GDP-4-dehydro-6-deoxy-D-mannose + NADH + H+ (R03396, EC 1.1.1.135). Catalysed by GDP-6-deoxy-D-talose 4-dehydrogenase: Bcep1808_4471. Alternatively: GDP-6-deoxy-D-talose + NADP+ <=> GDP-4-dehydro-6-deoxy-D-mannose + NADPH + H+ (R03398, EC 1.1.1.135). Catalysed by GDP-6-deoxy-D-talose 4-dehydrogenase: Bcep1808_4471.

[GDP-DDmanHep biosynthesis, sedoheptulose-7P => GDP-DDmanHep (module M01028, partly present)]
Step 1: Sedoheptulose 7-phosphate <=> D-glycero-alpha-D-manno-Heptose 7-phosphate (R09769, EC 5.3.1.28). Catalysed by D-sedoheptulose 7-phosphate isomerase: Bcep1808_0249.
Step 2: D-glycero-alpha-D-manno-Heptose 7-phosphate => D-glycero-alpha-D-manno-Heptose 1,7-bisphosphate. Reaction R09770. No gene is listed for this step.
Step 3: D-glycero-alpha-D-manno-Heptose 1,7-bisphosphate => D-glycero-alpha-D-manno-Heptose 1-phosphate. D-glycero-alpha-D-manno-Heptose 1,7-bisphosphate + H2O <=> D-glycero-alpha-D-manno-Heptose 1-phosphate + Orthophosphate (R09771, EC 3.1.3.83). Catalysed by D-glycero-D-manno-heptose 1,7-bisphosphate phosphatase: Bcep1808_2804, Bcep1808_5695.
Step 4: D-glycero-alpha-D-manno-Heptose 1-phosphate => GDP-D-glycero-alpha-D-manno-heptose. Reaction R09772. No gene is listed for this step.

[UDP-Xyl/L-Ara biosynthesis, UDP-Glc => UDP-Xyl => UDP-L-Ala (module M00997, partly present)]
Step 1: UDP-glucose => UDP-glucuronate. UDP-glucose + H2O + 2 NAD+ <=> UDP-glucuronate + 2 NADH + 2 H+ (R00286, EC 1.1.1.22). Catalysed by UDPglucose 6-dehydrogenase: Bcep1808_0972, Bcep1808_4202, Bcep1808_6511.
Step 2: UDP-glucuronate => UDP-D-xylose. UDP-glucuronate <=> UDP-D-xylose + CO2 (R01384, EC 4.1.1.35). Catalysed by UDP-glucuronate decarboxylase: Bcep1808_5706.
Step 3: UDP-D-xylose <=> UDP-L-arabinose. Reaction R01473. No gene is listed for this step.

[Further reactions]
CDP-4-dehydro-6-deoxy-D-glucose => CDP-4-dehydro-3,6-dideoxy-D-glucose. CDP-4-dehydro-3,6-dideoxy-D-glucose + NAD+ + H2O <=> CDP-4-dehydro-6-deoxy-D-glucose + NADH + H+ (R03391, EC 1.17.1.1). Catalysed by CDP-4-dehydro-6-deoxyglucose reductase, E3: Bcep1808_2568.
CDP-4-dehydro-6-deoxy-D-glucose => CDP-4-dehydro-3,6-dideoxy-D-glucose. CDP-4-dehydro-3,6-dideoxy-D-glucose + NADP+ + H2O <=> CDP-4-dehydro-6-deoxy-D-glucose + NADPH + H+ (R03392, EC 1.17.1.1). Catalysed by CDP-4-dehydro-6-deoxyglucose reductase, E3: Bcep1808_2568.
GDP-4-dehydro-6-deoxy-D-mannose => GDP-L-fucose. GDP-L-fucose + NADP+ <=> GDP-4-dehydro-6-deoxy-D-mannose + NADPH + H+ (R05692, EC 1.1.1.271). Catalysed by GDP-L-fucose synthase: Bcep1808_6522.
UDP-N-acetyl-alpha-D-glucosamine <=> UDP-N-acetyl-D-mannosamine (R00420, EC 5.1.3.14). Catalysed by UDP-N-acetylglucosamine 2-epimerase (non-hydrolysing): Bcep1808_0810, Bcep1808_3862, Bcep1808_4142.
UDP-glucose <=> UDP-alpha-D-galactose (R00291, EC 5.1.3.2). Catalysed by UDP-glucose 4-epimerase: Bcep1808_0822.
alpha-D-Glucose 6-phosphate <=> D-Fructose 6-phosphate (R13199, EC 5.3.1.9). Catalysed by glucose-6-phosphate isomerase: Bcep1808_1849, Bcep1808_3217.
N-Acetyl-D-glucosamine => N-Acetyl-alpha-D-glucosamine 1-phosphate. N-Acetyl-D-glucosamine + ATP <=> N-Acetyl-alpha-D-glucosamine 1-phosphate + ADP (R08968, EC 2.7.1.162, 2.7.1.-). Catalysed by N-acetylmuramate 1-kinase: Bcep1808_2813.
D-Fructose => D-Fructose 6-phosphate. ATP + D-Fructose <=> ADP + D-Fructose 6-phosphate (R00760, EC 2.7.1.4). Catalysed by fructokinase: Bcep1808_2711, Bcep1808_3062.

[Modules complete in this genome]
CMP-KDO biosynthesis, ribulose-5P => CMP-KDO (M00063)
ADP-LDmanHep biosynthesis, sedoheptulose-7P => ADP-LDmanHep (M00064)
UDP-Glc biosynthesis, Glc => UDP-Glc (M00549)
dTDP-L-Rha biosynthesis, Glc-1P => dTDP-L-Rha (M00793)
UDP-GlcNAc biosynthesis, prokaryotes, Fru-6P => UDP-GlcNAc (M00909)
UDP-MurNAc biosynthesis, Fru-6P => UDP-MurNAc (M00995)
GDP-L-Fuc biosynthesis, GDP-Man => GDP-L-Fuc (M01016)
GDP-D-Rha4N biosynthesis, Fru-6P => GDP-D-Rha4N (M01006)
UDP-MurNAc biosynthesis, anhMurNAc => UDP-MurNAc (M00996)
GDP-Man biosynthesis, Fru-6P => GDP-Man (M01000)
GDP-6-deoxy-Tal biosynthesis, GDP-Man => GDP-6-deoxy-Tal (M01019)
